One subsystem of Model Exported from COBRA Toolbox (emilpaulitz/PCM), a genome-scale metabolic model of an organism or community that the file does not name: 4 reactions.

reaction | equation | compartment | EC | gene rule | PMID
deamido-NAD+:L-glutamine amido-ligase (AMP-forming) | H2O, water + Adenosine 5-triphosphate + Glutamine + Deamino-NAD+ + 0.44804 prot_standard => Adenosine 5-monophosphate + Diphosphate, Pyrophosphate + Glutamate + H+, proton + NAD+ | chloroplast | 6.3.5.1 | - | -
nicotinamide amidohydrolase | H2O, water + H+, proton + Nicotinamide + 0.44804 prot_standard => Nicotinate + Ammonia | chloroplast | 3.5.1.19 | - | -
5-phospho-alpha-D-ribose 1-diphosphate:nicotinate ligase (ADP, diphosphate-forming) | H2O, water + Adenosine 5-triphosphate + Nicotinate + 5-Phosphoribosyl 1-pyrophosphate + 0.44804 prot_standard => Adenosine 5-diphosphate + Orthophosphate + Diphosphate, Pyrophosphate + H+, proton + Nicotinic acid ribonucleotide | chloroplast | 6.3.4.21 | - | -
ATP:nicotinamide-nucleotide adenylyltransferase | Adenosine 5-triphosphate + H+, proton + Nicotinic acid ribonucleotide + 0.44804 prot_standard => Diphosphate, Pyrophosphate + Deamino-NAD+ | chloroplast | 2.7.7.1, 2.7.7.18 | - | -

Subsystem: MetaCyc:NAD salvage pathway V (PNC V cycle)